Reactions with no subsystem in Apilactobacillus kunkeei (part 2 of 2)
Subsystem of Lactobacillus kunkeei strain LAdo (Tjmoutinho/Lactobacillus), a genome-scale metabolic model of Apilactobacillus kunkeei. It holds 243 reactions and 163 genes.

119. 4-methyl-3-oxo-hexanoyl-ACP:NADP+ oxidoreductase, EC 1.1.1.0
   NADPH + H+ + 4-methyl-3-oxo-hexanoyl-ACP => NADP + 4-methyl-3-hydroxy-hexanoyl-ACP  (cytosol)

120. 4-methyl-3-hydroxy-hexanoyl-ACP hydro-lyase, EC 4.2.1.0
   4-methyl-3-hydroxy-hexanoyl-ACP => H2O + 4-methyl-trans-hex-2-enoyl-ACP  (cytosol)

121. 4-methyl-trans-hex-2-enoyl-ACP:NAD+ oxidoreductase (A-specific), EC 1.3.1.0
   NADH + H+ + 4-methyl-trans-hex-2-enoyl-ACP => NAD + 4-methyl-hexanoyl-ACP  (cytosol)
   Genes: 148814_._14_._peg_._1090

122. 4-methyl-hexanoyl-ACP:malonyl-[acyl-carrier-protein] C-acyltransferase (decarboxylating), EC 2.3.1.0
   Malonyl-acyl-carrierprotein- + 4-methyl-hexanoyl-ACP => CO2 + ACP + 6-methyl-3-oxo-octanoyl-ACP  (cytosol)
   Genes: 148814_._14_._peg_._1087 and 148814_._14_._peg_._1099

123. 6-methyl-3-oxo-octanoyl-ACP:NADP+ oxidoreductase, EC 1.1.1.0
   NADPH + H+ + 6-methyl-3-oxo-octanoyl-ACP => NADP + 6-methyl-3-hydroxy-octanoyl-ACP  (cytosol)

124. 6-methyl-3-hydroxy-octanoyl-ACP hydro-lyase, EC 4.2.1.0
   6-methyl-3-hydroxy-octanoyl-ACP => H2O + 6-methyl-trans-oct-2-enoyl-ACP  (cytosol)

125. 6-methyl-trans-oct-2-enoyl-ACP:NAD+ oxidoreductase (A-specific), EC 1.3.1.0
   NADH + H+ + 6-methyl-trans-oct-2-enoyl-ACP => NAD + 6-methyl-octanoyl-ACP  (cytosol)
   Genes: 148814_._14_._peg_._1090

126. 6-methyl-octanoyl-ACP:malonyl-[acyl-carrier-protein] C-acyltransferase (decarboxylating), EC 2.3.1.0
   Malonyl-acyl-carrierprotein- + 6-methyl-octanoyl-ACP => CO2 + ACP + 8-methyl-3-oxo-decanoyl-ACP  (cytosol)
   Genes: 148814_._14_._peg_._1087 and 148814_._14_._peg_._1099

127. 8-methyl-3-oxo-decanoyl-ACP:NADP+ oxidoreductase, EC 1.1.1.0
   NADPH + H+ + 8-methyl-3-oxo-decanoyl-ACP => NADP + 8-methyl-3-hydroxy-decanoyl-ACP  (cytosol)

128. 8-methyl-3-hydroxy-decanoyl-ACP hydro-lyase, EC 4.2.1.0
   8-methyl-3-hydroxy-decanoyl-ACP => H2O + 8-methyl-trans-dec-2-enoyl-ACP  (cytosol)

129. 8-methyl-trans-dec-2-enoyl-ACP:NAD+ oxidoreductase (A-specific), EC 1.3.1.0
   NADH + H+ + 8-methyl-trans-dec-2-enoyl-ACP => NAD + 8-methyl-decanoyl-ACP  (cytosol)
   Genes: 148814_._14_._peg_._1090

130. 8-methyl-decanoyl-ACP:malonyl-[acyl-carrier-protein] C-acyltransferase (decarboxylating), EC 2.3.1.0
   Malonyl-acyl-carrierprotein- + 8-methyl-decanoyl-ACP => CO2 + ACP + 10-methyl-3-oxo-dodecanoyl-ACP  (cytosol)
   Genes: 148814_._14_._peg_._1087 and 148814_._14_._peg_._1099

131. 10-methyl-3-oxo-dodecanoyl-ACP:NADP+ oxidoreductase, EC 1.1.1.0
   NADPH + H+ + 10-methyl-3-oxo-dodecanoyl-ACP => NADP + 10-methyl-3-hydroxy-dodecanoyl-ACP  (cytosol)

132. 10-methyl-3-hydroxy-dodecanoyl-ACP hydro-lyase, EC 4.2.1.0
   10-methyl-3-hydroxy-dodecanoyl-ACP => H2O + 10-methyl-trans-dodec-2-enoyl-ACP  (cytosol)

133. 10-methyl-trans-dodec-2-enoyl-ACP:NAD+ oxidoreductase (A-specific), EC 1.3.1.0
   NADH + H+ + 10-methyl-trans-dodec-2-enoyl-ACP => NAD + 10-methyl-dodecanoyl-ACP  (cytosol)
   Genes: 148814_._14_._peg_._1090

134. 10-methyl-dodecanoyl-ACP:malonyl-[acyl-carrier-protein] C-acyltransferase (decarboxylating), EC 2.3.1.0
   Malonyl-acyl-carrierprotein- + 10-methyl-dodecanoyl-ACP => CO2 + ACP + 12-methyl-3-oxo-tetra-decanoyl-ACP  (cytosol)
   Genes: 148814_._14_._peg_._1087 and 148814_._14_._peg_._1099

135. 12-methyl-3-oxo-tetra-decanoyl-ACP:NADP+ oxidoreductase, EC 1.1.1.0
   NADPH + H+ + 12-methyl-3-oxo-tetra-decanoyl-ACP => NADP + 12-methyl-3-hydroxy-tetra-decanoyl-ACP  (cytosol)

136. 12-methyl-3-hydroxy-tetra-decanoyl-ACP hydro-lyase, EC 4.2.1.0
   12-methyl-3-hydroxy-tetra-decanoyl-ACP => H2O + 12-methyl-trans-tetra-dec-2-enoyl-ACP  (cytosol)

137. 12-methyl-trans-tetra-dec-2-enoyl-ACP:NAD+ oxidoreductase (A-specific), EC 1.3.1.0
   NADH + H+ + 12-methyl-trans-tetra-dec-2-enoyl-ACP => NAD + 12-methyl-tetra-decanoyl-ACP  (cytosol)
   Genes: 148814_._14_._peg_._1090

138. 12-methyl-tetra-decanoyl-ACP:malonyl-[acyl-carrier-protein] C-acyltransferase (decarboxylating), EC 2.3.1.0
   Malonyl-acyl-carrierprotein- + 12-methyl-tetra-decanoyl-ACP => CO2 + ACP + 14-methyl-3-oxo-hexa-decanoyl-ACP  (cytosol)
   Genes: 148814_._14_._peg_._1087 and 148814_._14_._peg_._1099

139. 14-methyl-3-oxo-hexa-decanoyl-ACP:NADP+ oxidoreductase, EC 1.1.1.0
   NADPH + H+ + 14-methyl-3-oxo-hexa-decanoyl-ACP => NADP + 14-methyl-3-hydroxy-hexa-decanoyl-ACP  (cytosol)

140. 14-methyl-3-hydroxy-hexa-decanoyl-ACP hydro-lyase, EC 4.2.1.0
   14-methyl-3-hydroxy-hexa-decanoyl-ACP => H2O + 14-methyl-trans-hexa-dec-2-enoyl-ACP  (cytosol)

141. 14-methyl-trans-hexa-dec-2-enoyl-ACP:NAD+ oxidoreductase (A-specific), EC 1.3.1.0
   NADH + H+ + 14-methyl-trans-hexa-dec-2-enoyl-ACP => NAD + 14-methyl-hexa-decanoyl-ACP  (cytosol)
   Genes: 148814_._14_._peg_._1090

142. DNA replication
   => DNA replication  (cytosol)
   Genes: 148814_._14_._peg_._1 and 148814_._14_._peg_._11 and 148814_._14_._peg_._2 and 148814_._14_._peg_._319 and 148814_._14_._peg_._325 and 148814_._14_._peg_._557 and 148814_._14_._peg_._575 and 148814_._14_._peg_._576 and 148814_._14_._peg_._6 and 148814_._14_._peg_._635 and 148814_._14_._peg_._650 and 148814_._14_._peg_._692 and 148814_._14_._peg_._7 and 148814_._14_._peg_._705 and 148814_._14_._peg_._714 and 148814_._14_._peg_._715 and 148814_._14_._peg_._720 and 148814_._14_._peg_._804 and 148814_._14_._peg_._906

143. ATP:D-ribose-5-phosphate 1-phosphotransferase, EC 2.7.1.18
   ATP + H+ + ribose-5-phosphate <=> ADP + Ribose 1,5-bisphosphate  (cytosol)
   Genes: 148814_._14_._peg_._422

144. isohexadecanoyl-phosphatidate cytidylyltransferase, EC 2.7.7.41
   CTP + 1,2-diisohexadecanoyl-sn-glycerol 3-phosphate <=> PPi + H+ + CDP-1,2-diisohexadecanoylglycerol  (cytosol)
   Genes: 148814_._14_._peg_._771

145. rxn03463, EC 2.4.99.8
   CMP-N-acetylneuraminate + GT1a <=> CMP + H+ + GQ1  (cytosol)
   Genes: 148814_._14_._peg_._656

146. ATP:nucleoside-phosphate phosphotransferase, EC 2.7.4.4
   ATP + Nucleoside phosphate <=> ADP + NDP  (cytosol)
   Genes: 148814_._14_._peg_._653 or 148814_._14_._peg_._993

147. CDP-diacylglycerol synthetase (n-C14:1), EC 2.7.7.41
   CTP + 1,2-ditetradec-7-enoyl-sn-glycerol 3-phosphate <=> PPi + H+ + CDP-1,2-ditetradec-7-enoylglycerol  (cytosol)
   Genes: 148814_._14_._peg_._771

148. rxn03185, EC 2.4.99.8
   CMP-N-acetylneuraminate + GD1a <=> CMP + H+ + GT1b  (cytosol)
   Genes: 148814_._14_._peg_._656

149. rxn02687, EC 1.1.1.379, 1.2.1.-
   NAD + (R)-Mandelate <=> NADH + H+ + Benzoylformate  (cytosol)
   Genes: 148814_._14_._peg_._1034

150. ATP:sedoheptulose 1-phosphotransferase, EC 2.7.1.3
   ATP + Volemulose <=> ADP + Sedoheptulose 1-phosphate  (cytosol)
   Genes: 148814_._14_._peg_._982

151. reduced-riboflavin:NAD+ oxidoreductase, EC 1.5.1.30, 1.5.1.41
   NADH + 2 H+ + Riboflavin <=> NAD + Reduced riboflavin  (cytosol)
   Genes: 148814_._14_._peg_._659

152. 2-Acetolactate carboxy-lyase, EC 4.1.1.5
   H+ + ALCTT => CO2 + ACTN  (cytosol)
   Genes: 148814_._14_._peg_._1168

153. NAD kinase (dTTP), EC 2.7.1.23
   NAD + TTP <=> NADP + H+ + dTDP  (cytosol)
   Genes: 148814_._14_._peg_._854

154. methionyl aminopeptidase
   H2O + gly-pro-L => Glycine + L-Proline  (cytosol)
   Genes: 148814_._14_._peg_._1063

155. isotetradecanoyl-phosphatidate cytidylyltransferase, EC 2.7.7.41
   CTP + 1,2-diisotetradecanoyl-sn-glycerol 3-phosphate <=> PPi + H+ + CDP-1,2-diisotetradecanoylglycerol  (cytosol)
   Genes: 148814_._14_._peg_._771

156. lactate oxidation, EC 1.1.2.3
   L-Lactate + Ubiquinone-8 => Pyruvate + Ubiquinol-8  (cytosol)
   Genes: 148814_._14_._peg_._269 or 148814_._14_._peg_._534

157. 2-Acetolactate pyruvate-lyase (carboxylating), EC 2.2.1.6
   TPP + ALCTT <=> Pyruvate + 2-Hydroxyethyl-ThPP  (cytosol)
   Genes: 148814_._14_._peg_._1183

158. Biuret amidohydrolase, EC 3.5.1.84
   H2O + H+ + Biuret <=> CO2 + NH3 + Urea  (cytosol)
   Genes: 148814_._14_._peg_._817

159. 14-methyl-trans-pentadec-2-enoyl-ACP:NAD+ oxidoreductase (A-specific), EC 1.3.1.0
   NADH + H+ + 14-methyl-trans-pentadec-2-enoyl-ACP => NAD + 14-methyl-pentadecanoyl-ACP  (cytosol)
   Genes: 148814_._14_._peg_._1090

160. Undecaprenyl-diphospho-N-acetylmuramoyl-(N-acetylglucosamine)-, EC 6.3.1.2
   ATP + NH3 + Undecaprenyl-diphospho-N-acetylmuramoyl-(N-acetylglucosamine)-L-alanyl-D-glutamyl-L-lysyl-D-alanyl-D-alanine => ADP + Phosphate + H+ + Undecaprenyl-diphospho-N-acetylmuramoyl-(N-acetylglucosamine)-L-alanyl-D-glutaminyl-L-lysyl-D-alanyl-D-alanine  (cytosol)
   Genes: 148814_._14_._peg_._667

161. 10-methyl-trans-undec-2-enoyl-ACP:NAD+ oxidoreductase (A-specific), EC 1.3.1.0
   NADH + H+ + 10-methyl-trans-undec-2-enoyl-ACP => NAD + 10-methyl-undecanoyl-ACP  (cytosol)
   Genes: 148814_._14_._peg_._1090

162. 10-methyl-undecanoyl-ACP:malonyl-[acyl-carrier-protein] C-acyltransferase (decarboxylating), EC 2.3.1.0
   Malonyl-acyl-carrierprotein- + 10-methyl-undecanoyl-ACP => CO2 + ACP + 12-methyl-3-oxo-tridecanoyl-ACP  (cytosol)
   Genes: 148814_._14_._peg_._1087 and 148814_._14_._peg_._1099

163. 6-methyl-trans-hept-2-enoyl-ACP:NAD+ oxidoreductase (A-specific), EC 1.3.1.0
   NADH + H+ + 6-methyl-trans-hept-2-enoyl-ACP => NAD + 6-methyl-heptanoyl-ACP  (cytosol)
   Genes: 148814_._14_._peg_._1090

164. 6-methyl-heptanoyl-ACP:malonyl-[acyl-carrier-protein] C-acyltransferase (decarboxylating), EC 2.3.1.0
   Malonyl-acyl-carrierprotein- + 6-methyl-heptanoyl-ACP => CO2 + ACP + 8-methyl-3-oxo-nonanoyl-ACP  (cytosol)
   Genes: 148814_._14_._peg_._1087 and 148814_._14_._peg_._1099

165. guanylate kinase (GMP:dATP)
   H+ + dATP + GMP <=> GDP + dADP  (cytosol)
   Genes: 148814_._14_._peg_._653 or 148814_._14_._peg_._993

166. rxn03282, EC 1.1.1.1
   NAD + 5beta-Cholestane-3alpha,7alpha,26-triol <=> NADH + H+ + 3alpha,7alpha-Dihydroxy-5beta-cholestan-26-al  (cytosol)
   Genes: 148814_._14_._peg_._116 or 148814_._14_._peg_._1237 or 148814_._14_._peg_._976

167. RNA transcription
   => RNA transcription  (cytosol)
   Genes: 148814_._14_._peg_._1283 and 148814_._14_._peg_._36 and 148814_._14_._peg_._37 and 148814_._14_._peg_._636 and 148814_._14_._peg_._726 and 148814_._14_._peg_._766 and 148814_._14_._peg_._920 and 148814_._14_._peg_._952 and 148814_._14_._peg_._953

168. N-Methylhexanamide amidohydrolase, EC 3.5.1.39
   H2O + N-Methylhexanamide <=> Methanamine + Hexanoate  (cytosol)
   Genes: 148814_._14_._peg_._474

169. CDP-diacylglycerol synthetase (n-C12:0), EC 2.7.7.41
   CTP + 1,2-didodecanoyl-sn-glycerol 3-phosphate <=> PPi + H+ + CDP-1,2-didodecanoylglycerol  (cytosol)
   Genes: 148814_._14_._peg_._771

170. formaldehyde:NAD+ oxidoreductase (mycothiol-formylating), EC 1.2.1.-, 1.2.1.66
   NAD + Formaldehyde + Mycothiol <=> NADH + H+ + S-Formylmycothiol  (cytosol)
   Genes: 148814_._14_._peg_._1034

171. aminopeptidase, EC 3.4.13.18
   H2O + Ala-Leu => L-Alanine + L-Leucine  (cytosol)
   Genes: 148814_._14_._peg_._1063

172. isotetradecanoyl-lipoteichoic acid synthesis (n=24), linked, unsubstituted, EC 2.7.8.12
   24 CDPglycerol + Diglucosyl-1,2 diisotetradecanoylglycerol <=> 24 CMP + 24 H+ + Isotetradecanoyllipoteichoic acid (n=24), linked, unsubstituted  (cytosol)
   Genes: 148814_._14_._peg_._739

173. isotetradecanoyl-lipoteichoic acid synthesis (n=24), linked, glucose substituted, EC 2.4.1.52
   24 UDP-glucose + Isotetradecanoyllipoteichoic acid (n=24), linked, unsubstituted <=> 24 UDP + Isotetradecanoyllipoteichoic acid (n=24), linked, glucose substituted  (cytosol)
   Genes: 148814_._14_._peg_._1137 or 148814_._14_._peg_._192 or 148814_._14_._peg_._193

174. Secondary_alcohol:NAD+ oxidoreductase, EC 1.1.1.1
   NAD + Secondary alcohol <=> NADH + H+ + Ketone  (cytosol)
   Genes: 148814_._14_._peg_._116 or 148814_._14_._peg_._1237 or 148814_._14_._peg_._976

175. Protein biosynthesis
   => Protein biosynthesis  (cytosol)
   Genes: (148814_._14_._peg_._306 or 148814_._14_._peg_._676) and 148814_._14_._peg_._10 and 148814_._14_._peg_._12 and 148814_._14_._peg_._1284 and 148814_._14_._peg_._14 and 148814_._14_._peg_._237 and 148814_._14_._peg_._239 and 148814_._14_._peg_._245 and 148814_._14_._peg_._261 and 148814_._14_._peg_._276 and 148814_._14_._peg_._281 and 148814_._14_._peg_._300 and 148814_._14_._peg_._301 and 148814_._14_._peg_._310 and 148814_._14_._peg_._311 and 148814_._14_._peg_._389 and 148814_._14_._peg_._454 and 148814_._14_._peg_._460 and 148814_._14_._peg_._485 and 148814_._14_._peg_._519 and 148814_._14_._peg_._536 and 148814_._14_._peg_._558 and 148814_._14_._peg_._560 and 148814_._14_._peg_._561 and 148814_._14_._peg_._571 and 148814_._14_._peg_._624 and 148814_._14_._peg_._628 and 148814_._14_._peg_._642 and 148814_._14_._peg_._649 and 148814_._14_._peg_._663 and 148814_._14_._peg_._665 and 148814_._14_._peg_._682 and 148814_._14_._peg_._683 and 148814_._14_._peg_._728 and 148814_._14_._peg_._729 and 148814_._14_._peg_._736 and 148814_._14_._peg_._743 and 148814_._14_._peg_._744 and 148814_._14_._peg_._777 and 148814_._14_._peg_._802 and 148814_._14_._peg_._803 and 148814_._14_._peg_._835 and 148814_._14_._peg_._901 and 148814_._14_._peg_._902 and 148814_._14_._peg_._903 and 148814_._14_._peg_._913 and 148814_._14_._peg_._914 and 148814_._14_._peg_._919 and 148814_._14_._peg_._921 and 148814_._14_._peg_._922 and 148814_._14_._peg_._923 and 148814_._14_._peg_._927 and 148814_._14_._peg_._928 and 148814_._14_._peg_._929 and 148814_._14_._peg_._930 and 148814_._14_._peg_._931 and 148814_._14_._peg_._932 and 148814_._14_._peg_._933 and 148814_._14_._peg_._934 and 148814_._14_._peg_._935 and 148814_._14_._peg_._936 and 148814_._14_._peg_._937 and 148814_._14_._peg_._938 and 148814_._14_._peg_._939 and 148814_._14_._peg_._940 and 148814_._14_._peg_._941 and 148814_._14_._peg_._942 and 148814_._14_._peg_._943 and 148814_._14_._peg_._944 and 148814_._14_._peg_._945 and 148814_._14_._peg_._946 and 148814_._14_._peg_._947 and 148814_._14_._peg_._949 and 148814_._14_._peg_._950 and 148814_._14_._peg_._956

176. CDP-diacylglycerol synthetase (n-C16:1), EC 2.7.7.41
   CTP + 1,2-dihexadec-9-enoyl-sn-glycerol 3-phosphate <=> PPi + H+ + CDP-1,2-dihexadec-9-enoylglycerol  (cytosol)
   Genes: 148814_._14_._peg_._771

177. anteisopentadecanoyl-phosphatidate cytidylyltransferase, EC 2.7.7.41
   CTP + 1,2-dianteisopentadecanoyl-sn-glycerol 3-phosphate <=> PPi + H+ + CDP-1,2-dianteisopentadecanoylglycerol  (cytosol)
   Genes: 148814_._14_._peg_._771

178. UDPglucosamine 4-epimerase, EC 5.1.3.16
   UDP-glucosamine <=> UDP-galactosamine  (cytosol)
   Genes: 148814_._14_._peg_._1086

179. ATP:erythritol 4-phosphotransferase, EC 2.7.1.27
   ATP + Phycite <=> ADP + D-Erythritol 4-phosphate  (cytosol)
   Genes: 148814_._14_._peg_._621

180. 3-Oxooctodecanoyl-ACP:malonyl-[acyl-carrier-protein] C-acyltransferase (decarboxylating), EC 2.3.1.0
   hexadecanoyl-acp + Malonyl-acyl-carrierprotein- => CO2 + ACP + 3-Oxooctodecanoyl-ACP  (cytosol)
   Genes: 148814_._14_._peg_._1087 and 148814_._14_._peg_._1099

181. rxn04132
   H2O + 5-Hydroxyisourate => CO2 + H+ + (R)-Allantoin  (cytosol)

182. anteisopentadecanoyl-lipoteichoic acid synthesis (n=24), linked, unsubstituted, EC 2.7.8.12
   24 CDPglycerol + Diglucosyl-1,2 dianteisopentadecanoylglycerol <=> 24 CMP + 24 H+ + Anteisopentadecanoyllipoteichoic acid (n=24), linked, unsubstituted  (cytosol)
   Genes: 148814_._14_._peg_._739

183. anteisopentadecanoyl-lipoteichoic acid synthesis (n=24), linked, glucose substituted, EC 2.4.1.52
   24 UDP-glucose + Anteisopentadecanoyllipoteichoic acid (n=24), linked, unsubstituted <=> 24 UDP + Anteisopentadecanoyllipoteichoic acid (n=24), linked, glucose substituted  (cytosol)
   Genes: 148814_._14_._peg_._1137 or 148814_._14_._peg_._192 or 148814_._14_._peg_._193

184. ATP:protein-L-histidine N(pi)-phosphotransferase, EC 2.7.13.1
   ATP + Protein histidine <=> ADP + H+ + Protein N-pros-phosphohistidine  (cytosol)
   Genes: 148814_._14_._peg_._507

185. CDP-diacylglycerol synthetase (n-C18:1), EC 2.7.7.41
   CTP + 1,2-dioctadec-11-enoyl-sn-glycerol 3-phosphate <=> PPi + H+ + CDP-1,2-dioctadec-11-enoylglycerol  (cytosol)
   Genes: 148814_._14_._peg_._771

186. rxn06750, EC 2.4.99.8
   CMP-N-acetylneuraminate + GM2 <=> CMP + H+ + GD2  (cytosol)
   Genes: 148814_._14_._peg_._656

187. CDP-diacylglycerol synthetase (n-C16:0), EC 2.7.7.41
   CTP + 1,2-dihexadecanoyl-sn-glycerol 3-phosphate <=> PPi + H+ + CDP-1,2-dihexadecanoylglycerol  (cytosol)
   Genes: 148814_._14_._peg_._771

188. 4-methyl-trans-pent-2-enoyl-ACP:NAD+ oxidoreductase (A-specific), EC 1.3.1.0
   NADH + H+ + 4-methyl-trans-pent-2-enoyl-ACP => NAD + 4-methyl-pentanoyl-ACP  (cytosol)
   Genes: 148814_._14_._peg_._1090

189. 4-methyl-pentanoyl-ACP:malonyl-[acyl-carrier-protein] C-acyltransferase (decarboxylating), EC 2.3.1.0
   Malonyl-acyl-carrierprotein- + 4-methyl-pentanoyl-ACP => CO2 + ACP + 6-methyl-3-oxo-heptanoyl-ACP  (cytosol)
   Genes: 148814_._14_._peg_._1087 and 148814_._14_._peg_._1099

190. 12-methyl-trans-tridec-2-enoyl-ACP:NAD+ oxidoreductase (A-specific), EC 1.3.1.0
   NADH + H+ + 12-methyl-trans-tridec-2-enoyl-ACP => NAD + 12-methyl-tridecanoyl-ACP  (cytosol)
   Genes: 148814_._14_._peg_._1090

191. 12-methyl-tridecanoyl-ACP:malonyl-[acyl-carrier-protein] C-acyltransferase (decarboxylating), EC 2.3.1.0
   Malonyl-acyl-carrierprotein- + 12-methyl-tridecanoyl-ACP => CO2 + ACP + 14-methyl-3-oxo-pentadecanoyl-ACP  (cytosol)
   Genes: 148814_._14_._peg_._1087 and 148814_._14_._peg_._1099

192. [Protein]-L-serine epimerase, EC 5.1.1.16
   Protein serine <=> [Protein]-D-serine  (cytosol)
   Genes: 148814_._14_._peg_._494

193. ADP:D-ribose-5-phosphate adenylyltransferase, EC 2.7.7.35
   ADP + ribose-5-phosphate <=> Phosphate + ADPribose  (cytosol)
   Genes: 148814_._14_._peg_._873

194. isopentadecanoyl-lipoteichoic acid synthesis (n=24), linked, unsubstituted, EC 2.7.8.12
   24 CDPglycerol + Diglucosyl-1,2 diisopentadecanoylglycerol <=> 24 CMP + 24 H+ + Isopentadecanoyllipoteichoic acid (n=24), linked, unsubstituted  (cytosol)
   Genes: 148814_._14_._peg_._739

195. isopentadecanoyl-lipoteichoic acid synthesis (n=24), linked, glucose substituted, EC 2.4.1.52
   24 UDP-glucose + Isopentadecanoyllipoteichoic acid (n=24), linked, unsubstituted <=> 24 UDP + Isopentadecanoyllipoteichoic acid (n=24), linked, glucose substituted  (cytosol)
   Genes: 148814_._14_._peg_._1137 or 148814_._14_._peg_._192 or 148814_._14_._peg_._193

196. CMP-N-acetylneuraminate:alpha-N-acetylneuraminyl-2,3-beta-D-galactoside alpha-2,8-N-acetylneuraminyltransferase, EC 2.4.99.8
   CMP-N-acetylneuraminate + alpha-N-Acetylneuraminyl-2,3-beta-D-galactosyl-R <=> CMP + H+ + alpha-N-Acetylneuraminyl-2,8-alpha-N-acetylneuraminyl-2,3-beta-D- galactosyl-R  (cytosol)
   Genes: 148814_._14_._peg_._656

197. D-glucose-6-phosphate aldose-ketose-isomerase, EC 5.3.1.9
   D-glucose-6-phosphate <=> D-fructose-6-phosphate  (cytosol)
   Genes: 148814_._14_._peg_._105

198. ITP:D-fructose-6-phosphate 1-phosphotransferase, EC 2.7.1.11
   ITP + D-fructose-6-phosphate <=> H+ + IDP + D-fructose-1,6-bisphosphate  (cytosol)
   Genes: 148814_._14_._peg_._524 or 148814_._14_._peg_._957

199. UTP:D-fructose-6-phosphate 1-phosphotransferase, EC 2.7.1.11
   UTP + D-fructose-6-phosphate <=> UDP + H+ + D-fructose-1,6-bisphosphate  (cytosol)
   Genes: 148814_._14_._peg_._524 or 148814_._14_._peg_._957

200. CTP:D-fructose-6-phosphate 1-phosphotransferase, EC 2.7.1.11
   CTP + D-fructose-6-phosphate <=> H+ + CDP + D-fructose-1,6-bisphosphate  (cytosol)
   Genes: 148814_._14_._peg_._524 or 148814_._14_._peg_._957

201. ATP:D-fructose 6-phosphotransferase, EC 2.7.1.1, 2.7.1.4
   ATP + D-Fructose <=> ADP + H+ + D-fructose-6-phosphate  (cytosol)
   Genes: 148814_._14_._peg_._106 or 148814_._14_._peg_._1247

202. Lysolecithin 2,3-acylmutase, EC 5.4.1.1
   3-Lysolecithin <=> 2-Lysolecithin  (cytosol)
   Genes: 148814_._14_._peg_._373

203. isopentadecanoyl-phosphatidate cytidylyltransferase, EC 2.7.7.41
   CTP + 1,2-diisopentadecanoyl-sn-glycerol 3-phosphate <=> PPi + H+ + CDP-1,2-diisopentadecanoylglycerol  (cytosol)
   Genes: 148814_._14_._peg_._771

204. 8-methyl-trans-non-2-enoyl-ACP:NAD+ oxidoreductase (A-specific), EC 1.3.1.0
   NADH + H+ + 8-methyl-trans-non-2-enoyl-ACP => NAD + 8-methyl-nonanoyl-ACP  (cytosol)
   Genes: 148814_._14_._peg_._1090

205. 8-methyl-nonanoyl-ACP:malonyl-[acyl-carrier-protein] C-acyltransferase (decarboxylating), EC 2.3.1.0
   Malonyl-acyl-carrierprotein- + 8-methyl-nonanoyl-ACP => CO2 + ACP + 10-methyl-3-oxo-undecanoyl-ACP  (cytosol)
   Genes: 148814_._14_._peg_._1087 and 148814_._14_._peg_._1099

206. myristoyl-lipoteichoic acid synthesis (n=24), linked, unsubstituted, EC 2.7.8.12
   24 CDPglycerol + Diglucosyl-1,2 dimyristoylglycerol <=> 24 CMP + 24 H+ + Myristoyllipoteichoic acid (n=24), linked, unsubstituted  (cytosol)
   Genes: 148814_._14_._peg_._739

207. myristoyl-lipoteichoic acid synthesis (n=24), linked, glucose substituted, EC 2.4.1.52
   24 UDP-glucose + Myristoyllipoteichoic acid (n=24), linked, unsubstituted <=> 24 UDP + Myristoyllipoteichoic acid (n=24), linked, glucose substituted  (cytosol)
   Genes: 148814_._14_._peg_._1137 or 148814_._14_._peg_._192 or 148814_._14_._peg_._193

208. Undecaprenyl-diphospho-N-acetylmuramoyl-(N-acetylglucosamine)-, EC 6.3.1.2
   ATP + NH3 + Undecaprenyl-diphospho-N-acetylmuramoyl--N-acetylglucosamine-L-ala-D-glu-meso-2-6-diaminopimeloyl-D-ala-D-ala => ADP + Phosphate + H+ + Undecaprenyl-diphospho-N-acetylmuramoyl-(N-acetylglucosamine)-L-alanyl-D-glutaminyl-meso-2,6-diaminopimeloyl-D-alanyl-D-alanine  (cytosol)
   Genes: 148814_._14_._peg_._667

209. CDP-glycerol:poly(glycerophosphate) glycerophosphotransferase, EC 2.7.8.12
   45 CDPglycerol + N-Acetyl-beta-D-mannosaminyl-1,4-N-acetyl-D- glucosaminyldiphosphoundecaprenol <=> 45 CMP + 45 H+ + Prenol-45n teichoic acid  (cytosol)
   Genes: 148814_._14_._peg_._739

210. Poly(glycerol-phosphate) alpha-glucosyltransferase, EC 2.4.1.52
   45 UDP-glucose + Prenol-45n teichoic acid <=> 45 UDP + Prenol-45n teichoic acid-glucose substituted  (cytosol)
   Genes: 148814_._14_._peg_._1137 or 148814_._14_._peg_._192 or 148814_._14_._peg_._193

211. D-alanine-poly(phosphoribitol) ligase, EC 6.1.1.13
   45 ATP + 45 D-Alanine + Prenol-45n teichoic acid => 45 PPi + 45 AMP + 90 H+ + Prenol-45n teichoic acid-alanine substituted  (cytosol)

212. adenylate kinase (Inorganic triphosphate)
   AMP + Triphosphate <=> ADP + PPi  (cytosol)
   Genes: 148814_._14_._peg_._925

213. rxn04133
   H2O + 5-Hydroxyisourate => CO2 + H+ + Allantoin  (cytosol)

214. palmitoyl-lipoteichoic acid synthesis (n=24), linked, unsubstituted, EC 2.7.8.12
   24 CDPglycerol + Diglucosyl-1,2 dipalmitoylglycerol <=> 24 CMP + 24 H+ + Palmitoyllipoteichoic acid (n=24), linked, unsubstituted  (cytosol)
   Genes: 148814_._14_._peg_._739

215. palmitoyl-lipoteichoic acid synthesis (n=24), linked, glucose substituted, EC 2.4.1.52
   24 UDP-glucose + Palmitoyllipoteichoic acid (n=24), linked, unsubstituted <=> 24 UDP + Palmitoyllipoteichoic acid (n=24), linked, glucose substituted  (cytosol)
   Genes: 148814_._14_._peg_._1137 or 148814_._14_._peg_._192 or 148814_._14_._peg_._193

216. hydrogen peroxide reductase (thioredoxin), EC 1.11.1.-
   H2O2 + trdrd => 2 H2O + trdox  (cytosol)
   Genes: Thioredoxin

217. trans-Octodec-2-enoyl-ACP:NAD+ oxidoreductase (A-specific), EC 1.3.1.0
   NADH + H+ + trans-Octodec-2-enoyl-ACP => NAD + Octodecanoyl-ACP  (cytosol)
   Genes: 148814_._14_._peg_._1090

218. rxn06759, EC 2.4.99.8
   CMP-N-acetylneuraminate + GM1 <=> CMP + H+ + GD1b  (cytosol)
   Genes: 148814_._14_._peg_._656

219. CDP-diacylglycerol synthetase (n-C14:0), EC 2.7.7.41
   CTP + 1,2-ditetradecanoyl-sn-glycerol 3-phosphate <=> PPi + H+ + CDP-1,2-ditetradecanoylglycerol  (cytosol)
   Genes: 148814_._14_._peg_._771

220. cob(II)yrinic acid a,c-diamide reductase
   NAD + H+ + 2 Cob(I)yrinate diamide => NADH + 2 Cob(II)yrinate diamide  (cytosol)

221. Lysophospholipase L2 (2-acylglycerophosphoethanolamine, n-C18:0), EC 3.1.1.5
   H+ + Glycerophosphoethanolamine + ocdca => H2O + 2-Acyl-sn-glycero-3-phosphoethanolamine (n-C18:0)  (cytosol)

222. Phospholipase A1 (phosphatidylethanolamine, n-C18:0) (periplasm), EC 3.1.1.32
   H+ + ocdca + 2-Acyl-sn-glycero-3-phosphoethanolamine (n-C18:0) => H2O + phosphatidylethanolamine dioctadecanoyl  (cytosol)

223. Maltodextrin glucosidase (dextrin)
   5 H2O + Dextrin => 6 D-Glucose  (cytosol)

224. D-glucose aldose-ketose-isomerase, EC 5.3.1.5
   D-Glucose <=> D-Fructose  (cytosol)
   Genes: 148814_._14_._peg_._105

225. Lysophospholipase L1 (2-acylglycerophosphoglycerol, n-C18:0) (periplasm), EC 3.1.1.5
   H+ + ocdca + Glycerophosphoglycerol => H2O + 1-Acyl-sn-glycero-3-phosphoglycerol octadecanoyl  (cytosol)

226. Phospholipase A2 (phosphatidylglycerol, n-C18:0) (periplasm), EC 3.1.1.4
   H+ + ocdca + 1-Acyl-sn-glycero-3-phosphoglycerol octadecanoyl => H2O + Phosphatidylglycerol dioctadecanoyl  (cytosol)

227. stearoyl-cardiolipin synthase
   2 Phosphatidylglycerol dioctadecanoyl => Glycerol + Stearoylcardiolipin (B. subtilis)  (cytosol)

228. trans-hexaprenyltranstransferase, EC 2.5.1.-, 2.5.1.30
   Isopentenyldiphosphate + all-trans-Hexaprenyl diphosphate => PPi + H+ + all-trans-Heptaprenyl diphosphate  (cytosol)

229. rxn12008, EC 2.5.1.-
   Isopentenyldiphosphate + all-trans-Heptaprenyl diphosphate => PPi + H+ + Farnesylfarnesylgeraniol  (cytosol)

230. 2-octaprenylphenol hydroxylase
   O2 + 2 2-Octaprenylphenol => 2 2-Octaprenyl-6-hydroxyphenol  (cytosol)

231. TECA4S
   H2O + 30 UDP-glucose + 30 UDP-N-acetyl-D-galactosamine => 30 UDP + 30 H+ + 30 UMP + tcam  (cytosol)

232. b-ketoacyl synthetase (palmitate, n-C16:0)
   6 H2O + 14 NADP + 8 CoA + 7 CO2 + Palmitate => 14 NADPH + Acetyl-CoA + 20 H+ + 7 Malonyl-CoA  (cytosol)

233. Acetyl-CoA:carbon-dioxide ligase (ADP-forming), EC 6.4.1.2
   Acetyl-CoA + Carboxybiotin-carboxyl-carrier protein => Malonyl-CoA + Holo-[carboxylase]  (cytosol)
   Genes: 148814_._14_._peg_._1091 and 148814_._14_._peg_._1092

234. biotin-carboxyl-carrier-protein:carbon-dioxide ligase (ADP-forming), EC 6.3.4.14
   ATP + H2CO3 + Holo-[carboxylase] <=> ADP + Phosphate + H+ + Carboxybiotin-carboxyl-carrier protein  (cytosol)
   Genes: 148814_._14_._peg_._1093 and 148814_._14_._peg_._1095

235. Acetyl-CoA:maltose O-acetyltransferase, EC 2.3.1.79
   Acetyl-CoA + Maltose => CoA + Acetyl-maltose  (cytosol)
   Genes: 148814_._14_._peg_._1066

236. 2-octaprenyl-6-methoxyphenol hydroxylase
   O2 + 2-Octaprenyl-6-methoxyphenol => H2O + 2-Octaprenyl-6-methoxy-1,4-benzoquinone  (cytosol)

237. L-Lactate dehydrogenase (menaquinone), EC 1.1.2.3
   L-Lactate + Menaquinone 8 => Pyruvate + Menaquinol 8  (cytosol)
   Genes: 148814_._14_._peg_._269 or 148814_._14_._peg_._534

238. S-adenosylmethione:2-demthylmenaquinone methyltransferase (menaquinone 7)
   S-Adenosyl-homocysteine + H+ + Menaquinone 7 => S-Adenosyl-L-methionine + 2dmmq7  (cytosol)

239. S-adenosylmethione:2-demethylmenaquinone methyltransferase
   S-Adenosyl-L-methionine + 2-Demethylmenaquinone 8 => S-Adenosyl-homocysteine + H+ + Menaquinone 8  (cytosol)

240. precorrin-6Y C5,15-methyltransferase (decarboxylating), EC 2.1.1.132
   CO2 + 2 S-Adenosyl-homocysteine + H+ + Cobalt-precorrin 8 => 2 S-Adenosyl-L-methionine + Cobalt-precorrin 6B  (cytosol)

241. Cobalt-precorrin-2 C(20)-methyltransferase, EC 2.1.1.151
   S-Adenosyl-homocysteine + Cobalt-precorrin 3 => S-Adenosyl-L-methionine + 2 H+ + Cobalt-precorrin 2  (cytosol)

242. precorrin-5 C1-methyltransferase, EC 2.1.1.-
   S-Adenosyl-homocysteine + H+ + Acetaldehyde + Cobalt-precorrin 6 => H2O + S-Adenosyl-L-methionine + Cobalt-precorrin 5  (cytosol)

243. 1,4-dihydroxy-2-naphthoate octaprenyltransferase
   NADH + CO2 + PPi + H+ + 2dmmq7 => NAD + 1-4-Dihydroxy-2-naphthoate + all-trans-Heptaprenyl diphosphate  (cytosol)